One subsystem of 1496.6008.PATRIC.KEGGprot.bhi (csbl/cdifficile_diet_interactions), a genome-scale metabolic model of an organism or community that the file does not name: 11 reactions and 34 genes.
The model file names no subsystems; reactions are grouped by the subsystem or pathway that their identifiers have in BiGG, VMH, KEGG or MetaCyc, so a group may be only a fragment of its pathway.
Gene identifiers with a prefix, such as pdc:CDIF630_03092, appear to be sequence matches in KEGG and can belong to other species.

1. Phenylalanine Transaminase, EC 2.6.1.1, 2.6.1.5, 2.6.1.57
   L-Glutamate + Phenylpyruvate ⇌ 2-Oxoglutarate + L-Phenylalanine  (cytosol)
   Genes: pdc:CDIF630_03092 or mdv:C5Q96_00430 or tep:TepRe1_2041 or cdf:CD630_01070 or cdf:CD630_22000 or cdf:CD630_23820 or cdf:CD630_13390 or cdf:CD630_15490

2. trans-Cinnamate,NADH:oxygen oxidoreductase (2,3-hydroxylating), EC 1.14.12.19
   (E)-Cinnamate + NADH + O2 + H+ → cis-3-(3-Carboxyethenyl)-3,5-cyclohexadiene-1,2-diol + NAD  (cytosol)
   Genes: mten:GWK48_09685

3. Phenylpropanoate:NAD+ delta2-oxidoreductase, EC 1.3.1.31
   NADH + H+ + (E)-Cinnamate ⇌ Phenylpropanoate + NAD  (cytosol)
   Genes: tep:TepRe1_1798 or twi:Thewi_0323

4. 3-phenylpropanoate,NADH:oxygen oxidoreductase (2,3-hydroxylating), EC 1.14.12.19
   Phenylpropanoate + NADH + O2 + H+ → cis-3-(3-carboxyethyl)-3,5-cyclohexadiene-1,2-diol + NAD  (cytosol)
   Genes: mten:GWK48_09685

5. N-Benzoylglycine amidohydrolase, EC 3.5.1.32
   Hippurate + H2O ⇌ Glycine + Benzoate  (cytosol)
   Genes: roy:G3A56_12125 or cpau:EHF44_05290 or neo:CYG48_17335 or ear:CCG31310 or bapi:BBC0122_000750 or ngl:RG1141_CH37520 or avi:Avi_5199 or sht:KO02_09355 or cjj:CJJ81176_1004 or bage:BADSM9389_38660 or ngg:RG540_CH38170

6. Acetaldehyde Dehydrogenase (Acetylating), EC 1.2.1.10
   NAD + CoA + Acetaldehyde ⇌ NADH + Acetyl-CoA + H+  (cytosol)
   Genes: pdc:CDIF630_02121 or pdc:CDIF630_03250 or cdf:CD630_03340

7. 2-phenylacetamide amidohydrolase, EC 3.5.1.4
   2-Phenylacetamide + H2O + H+ ⇌ NH3 + PACT  (cytosol)
   Genes: lagg:B0E33_10030 or fbt:D770_25305 or vei:Veis_0353

8. Phenylacetate-Coa Ligase, EC 6.2.1.30
   ATP + CoA + PACT → Phenylacetyl-CoA + PPi + AMP + 2 H+  (cytosol)
   Genes: dba:Dbac_1405 or dwd:DSCW_47150 or dalk:DSCA_28400

9. 3-Hydroxyadipyl-Coa Dehydrogenase, EC 1.1.1.157, 1.1.1.35
   (3S)-3-Hydroxyadipyl-CoA + NAD ⇌ 3-Oxoadipyl-CoA + NADH + H+  (cytosol)
   Genes: cdf:CD630_10580

10. Caffeoyl-CoA O-methyltransferase, EC 2.1.1.104
   Caffeoyl-CoA + S-Adenosyl-L-methionine ⇌ Feruloyl-CoA + S-Adenosyl-homocysteine + H+  (cytosol)
   Genes: bce:BC4378

11. Phenylpyruvate Dioxygenase, EC 1.13.11.27
   O2 + Phenylpyruvate → 2-Hydroxyphenylacetate + CO2  (cytosol)
   Genes: eta:ETA_15010

Genes: pdc:CDIF630_03092, mdv:C5Q96_00430, tep:TepRe1_2041, cdf:CD630_01070, cdf:CD630_22000, cdf:CD630_23820, cdf:CD630_13390, cdf:CD630_15490, mten:GWK48_09685, tep:TepRe1_1798, twi:Thewi_0323, roy:G3A56_12125, cpau:EHF44_05290, neo:CYG48_17335, ear:CCG31310, bapi:BBC0122_000750, ngl:RG1141_CH37520, avi:Avi_5199, sht:KO02_09355, cjj:CJJ81176_1004, bage:BADSM9389_38660, ngg:RG540_CH38170, pdc:CDIF630_02121, pdc:CDIF630_03250, cdf:CD630_03340, lagg:B0E33_10030, fbt:D770_25305, vei:Veis_0353, cdf:CD630_10580, bce:BC4378, dba:Dbac_1405, dwd:DSCW_47150, dalk:DSCA_28400, eta:ETA_15010

Subsystem: Phenylalanine metabolism